De Novo Triacylglycerol Biosynthesis TG(20:0/8:0/i-17:0) (SMP0105569, PW106610)

Organism: Rattus norvegicus
Category: Metabolic

Reactions:
1. NADH + Dihydroxyacetone phosphate + Hydrogen Ion => NAD + Glycerol 3-phosphate; enzyme: Glycerol-3-phosphate dehydrogenase [NAD(+)], cytoplasmic (Gpd1l)
2. Eicosanoyl-CoA + Glycerol 3-phosphate => Coenzyme A + LPA(20:0/0:0); enzyme: Glycerol-3-phosphate acyltransferase 2, mitochondrial (Gpat2)
3. Transport: LPA(20:0/0:0) [Mitochondrial Outer Membrane] => LPA(20:0/0:0) [Endoplasmic Reticulum Membrane]
4. LPA(20:0/0:0) + Octanoyl-CoA => Coenzyme A + PA(20:0/8:0); enzyme: 1-acylglycerol-3-phosphate O-acyltransferase 1
5. Water + PA(20:0/8:0) => DG(20:0/8:0/0:0) + Phosphate; enzyme: Lipin 2
6. Isoheptadecanoyl-CoA + DG(20:0/8:0/0:0) => Coenzyme A + TG(20:0/8:0/i-17:0); enzyme: Diacylglycerol O-acyltransferase (Dgat1)

Linked pathways:
Glycolysis via Dihydroxyacetone phosphate

Proteins:
Glycerol-3-phosphate dehydrogenase [NAD(+)] (Gpd1l, D3ZAP9); Glycerol-3-phosphate acyltransferase 2, mitochondrial (Gpat2, D3ZI76); 1-acylglycerol-3-phosphate O-acyltransferase 1; Lipin 2; Diacylglycerol O-acyltransferase 1 (Dgat1, Q9ERM3)

Metabolites:
Coenzyme A; DG(20:0/8:0/0:0); Dihydroxyacetone phosphate; Eicosanoyl-CoA; Glycerol 3-phosphate; Hydrogen Ion; Isoheptadecanoyl-CoA; LPA(20:0/0:0); NAD; NADH; Octanoyl-CoA; PA(20:0/8:0); Phosphate; TG(20:0/8:0/i-17:0); Water

Summary:
A triglyceride (TG, triacylglycerol, TAG, or triacylglyceride) is an ester derived from glycerol and three fatty acids. Triglycerides are the main constituents of body fat in humans and other animals, as well as vegetable fat. They are also present in the blood to enable the bidirectional transference of adipose fat and blood glucose from the liver, and are a major component of human skin oils (Wikipedia). De novo biosynthesis of triglycerides is also known as the phosphatidic acid pathway, and it is mainly associated with the liver and adipose tissue. All membrane-localized enzymes are coloured dark green in the image. First, dihydroxyacetone phosphate (or glycerone phosphate) from glycolysis is used by the cytosolic enzyme glycerol-3-phosphate dehydrogenase [NAD(+)] to synthesize sn-glycerol 3-phosphate. Second, the mitochondrial outer membrane enzyme glycerol-3-phosphate acyltransferase esterifies an acyl-group to the sn-1 position of sn-glycerol 3-phosphate to form 1-acyl-sn-glycerol 3-phosphate (lysophosphatidic acid or LPA). The next three steps are localized to the endoplasmic reticulum membrane. The enzyme 1-acyl-sn-glycerol-3-phosphate acyltransferase converts LPA into phosphatidic acid (1,2-diacyl-sn-glycerol 3-phosphate) by esterifying an acyl-group to the sn-2 position of the glycerol backbone. Next, magnesium-dependent phosphatidate phosphatase catalyzes the conversion of phosphatidic acid into diacylglycerol. Last, the enzyme diacylglycerol O-acyltransferase synthesizes triacylglycerol from diacylglycerol and a fatty acyl-CoA.